Phenylalanine metabolism in an organism that the file does not name
Subsystem of ecModel (Yeast-Species-GEMs, ec_yHMPu5000034710_Kluyveromyces_dobzhanskii_GEM), a genome-scale metabolic model of an organism that the file does not name. It holds 30 reactions and 14 genes.

1. aldehyde dehydrogenase (3-aminopropanal, NAD) (r_0172), EC 1.2.1.3
   3-aminopropanal + H2O + NAD => beta-alanine + 2 H+ + NADH  (cytoplasm)
   Genes: A0A0A8L4D1_9SACH or A0A0A8LAI3_9SACH or A0A0A8L6H4_9SACH

2. acetaldehyde dehydrogenase (r_2116), EC 1.2.1.3
   acetaldehyde + H2O + NAD => acetate + H+ + NADH  (cytoplasm)
   Genes: A0A0A8L4D1_9SACH or A0A0A8LAI3_9SACH or A0A0A8L867_9SACH or A0A0A8L498_9SACH or A0A0A8L6H4_9SACH or A0A0A8L7U3_9SACH

3. 2-aminoadipate transaminase (r_0018), EC 2.6.1.39, 2.6.1.57, 2.6.1.7
   2-oxoadipic acid + L-glutamate => 2-oxoglutarate + L-2-aminoadipate  (cytoplasm)
   Genes: A0A0A8L7B9_9SACH or A0A0A8LC42_9SACH or A0A0A8LB13_9SACH

4. L-erythro-4-hydroxyglutamate:2-oxoglutarate aminotransferase (r_0681), EC 2.6.1.1
   2-oxoglutarate + erythro-4-hydroxy-L-glutamic acid => 4-hydroxy-2-oxoglutarate + L-glutamate  (cytoplasm)
   Genes: A0A0A8LBA8_9SACH

5. histidinol-phosphate transaminase (r_0538), EC 2.6.1.9
   3-(imidazol-4-yl)-2-oxopropyl dihydrogen phosphate + L-glutamate => 2-oxoglutarate + L-histidinol phosphate  (cytoplasm)
   Genes: A0A0A8L985_9SACH

6. phenylalanine transaminase (r_0851), EC 2.6.1.39, 2.6.1.57
   2-oxoglutarate + L-phenylalanine => keto-phenylpyruvate + L-glutamate  (cytoplasm)
   Genes: A0A0A8LC42_9SACH

7. phenylpyruvate decarboxylase (r_0854), EC 4.1.1.43
   H+ + keto-phenylpyruvate => CO2 + phenylacetaldehyde  (cytoplasm)
   Genes: A0A0A8L7L2_9SACH

8. aldehyde dehydrogenase (phenylacetaldehyde, NAD) (r_0185), EC 1.2.1.3
   H2O + NAD + phenylacetaldehyde => 2 H+ + NADH + phenylacetic acid  (cytoplasm)
   Genes: A0A0A8L4D1_9SACH or A0A0A8L6H4_9SACH

9. tryptophan transaminase (r_2118), EC 2.6.1.57, 2.6.1.7
   keto-phenylpyruvate + L-tryptophan => indole-3-pyruvate + L-phenylalanine  (cytoplasm)
   Genes: A0A0A8L419_9SACH

10. phenylalanine transaminase (r_2117), EC 2.6.1.57, 2.6.1.7
   L-phenylalanine + pyruvate => keto-phenylpyruvate + L-alanine  (cytoplasm)
   Genes: A0A0A8L419_9SACH

11. phenylalanine transaminase (reversible) (r_0851_REV), EC 2.6.1.39, 2.6.1.57
   keto-phenylpyruvate + L-glutamate => 2-oxoglutarate + L-phenylalanine  (cytoplasm)
   Genes: A0A0A8LC42_9SACH

12. tryptophan transaminase (r_1056), EC 2.6.1.39, 2.6.1.57
   2-oxoglutarate + L-tryptophan => indole-3-pyruvate + L-glutamate  (cytoplasm)
   Genes: A0A0A8LC42_9SACH

13. tyrosine transaminase (r_1063), EC 2.6.1.39, 2.6.1.57
   3-(4-hydroxyphenyl)pyruvate + L-glutamate => 2-oxoglutarate + L-tyrosine  (cytoplasm)
   Genes: A0A0A8LC42_9SACH

14. 2-aminoadipate transaminase (reversible) (r_0018_REV), EC 2.6.1.39, 2.6.1.57, 2.6.1.7
   2-oxoglutarate + L-2-aminoadipate => 2-oxoadipic acid + L-glutamate  (cytoplasm)
   Genes: A0A0A8L7B9_9SACH or A0A0A8LC42_9SACH or A0A0A8LB13_9SACH

15. aspartate transaminase (reversible) (arm) (arm_r_0216_REV)
   L-glutamate + oxaloacetate => pmet_r_0216_REV  (cytoplasm)
   Genes: A0A0A8LBA8_9SACH or A0A0A8LCR1_9SACH

16. aspartate transaminase (reversible) (No1) (r_0216_REVNo1)
   4.8393e-07 prot_A0A0A8LBA8 + pmet_r_0216_REV => 2-oxoglutarate + L-aspartate  (cytoplasm)
   Genes: A0A0A8LBA8_9SACH

17. tyrosine transaminase (reversible) (r_1063_REV), EC 2.6.1.39, 2.6.1.57
   2-oxoglutarate + L-tyrosine => 3-(4-hydroxyphenyl)pyruvate + L-glutamate  (cytoplasm)
   Genes: A0A0A8LC42_9SACH

18. tyrosine transaminase (r_2119), EC 2.6.1.57, 2.6.1.7
   3-(4-hydroxyphenyl)pyruvate + L-alanine => L-tyrosine + pyruvate  (cytoplasm)
   Genes: A0A0A8L419_9SACH

19. tyrosine transaminase (reversible) (r_2119_REV), EC 2.6.1.57, 2.6.1.7
   L-tyrosine + pyruvate => 3-(4-hydroxyphenyl)pyruvate + L-alanine  (cytoplasm)
   Genes: A0A0A8L419_9SACH

20. phenylalanine transaminase (reversible) (r_2117_REV), EC 2.6.1.57, 2.6.1.7
   keto-phenylpyruvate + L-alanine => L-phenylalanine + pyruvate  (cytoplasm)
   Genes: A0A0A8L419_9SACH

21. aspartate transaminase (arm) (arm_r_0216)
   2-oxoglutarate + L-aspartate => pmet_r_0216  (cytoplasm)
   Genes: A0A0A8LBA8_9SACH or A0A0A8LCR1_9SACH

22. aspartate transaminase (No1) (r_0216No1)
   pmet_r_0216 + 8.6266e-07 prot_A0A0A8LBA8 => L-glutamate + oxaloacetate  (cytoplasm)
   Genes: A0A0A8LBA8_9SACH

23. aspartate transaminase (No2) (r_0216No2)
   pmet_r_0216 + 8.6266e-07 prot_A0A0A8LCR1 => L-glutamate + oxaloacetate  (cytoplasm)
   Genes: A0A0A8LCR1_9SACH

24. aspartate transaminase (reversible) (No2) (r_0216_REVNo2)
   4.8393e-07 prot_A0A0A8LCR1 + pmet_r_0216_REV => 2-oxoglutarate + L-aspartate  (cytoplasm)
   Genes: A0A0A8LCR1_9SACH

25. aspartate transaminase (r_0218), EC 2.6.1.1
   2-oxoglutarate + L-aspartate => L-glutamate + oxaloacetate  (peroxisome)
   Genes: A0A0A8LBA8_9SACH

26. tyrosine transaminase (r_1065), EC 2.6.1.1
   3-(4-hydroxyphenyl)pyruvate + L-glutamate => 2-oxoglutarate + L-tyrosine  (peroxisome)
   Genes: A0A0A8LBA8_9SACH

27. L-erythro-4-hydroxyglutamate:2-oxoglutarate aminotransferase (r_0683), EC 2.6.1.1
   2-oxoglutarate + erythro-4-hydroxy-L-glutamic acid => 4-hydroxy-2-oxoglutarate + L-glutamate  (peroxisome)
   Genes: A0A0A8LBA8_9SACH

28. aspartate transaminase (reversible) (r_0218_REV), EC 2.6.1.1
   L-glutamate + oxaloacetate => 2-oxoglutarate + L-aspartate  (peroxisome)
   Genes: A0A0A8LBA8_9SACH

29. aspartate transaminase (No1) (r_0217No1)
   L-glutamate [mitochondrion] + oxaloacetate [mitochondrion] + 4.8393e-07 prot_A0A0A8LCR1 [cytoplasm] => 2-oxoglutarate [mitochondrion] + L-aspartate [mitochondrion]
   Genes: A0A0A8LCR1_9SACH

30. L-erythro-4-hydroxyglutamate:2-oxoglutarate aminotransferase (No1) (r_0682No1)
   2-oxoglutarate [mitochondrion] + erythro-4-hydroxy-L-glutamic acid [mitochondrion] + 8.6266e-07 prot_A0A0A8LCR1 [cytoplasm] => 4-hydroxy-2-oxoglutarate [mitochondrion] + L-glutamate [mitochondrion]
   Genes: A0A0A8LCR1_9SACH